Propanoate metabolism in Campylobacter jejuni subsp jejuni 2008 894
Subsystem of AGORA2 Campylobacter jejuni subsp jejuni 2008 894, a genome-scale metabolic model of Campylobacter jejuni subsp jejuni 2008 894, version 2.01. It holds 9 reactions and 14 genes.

1. 2-Hydroxybutyrate:NAD+ Oxidoreductase (2HBO), EC 1.1.1.27
   2-Hydroxybutyrate + NAD+ ⇌ 2-Oxobutanoate + H+ + NADH  (cytosol)
   Genes: WP_002892794.1 or CJE146_RS03430

2. ATP:branched-chain-fatty-acid 1-phosphotransferase (BFAPT)
   ATP + H+ + Isobutyrate, 2-Methylpropanoate ⇌ 2-Methylpropanoyl phosphate + ADP  (cytosol)
   Genes: WP_002892273.1

3. 2-methylcitrate dehydratase (MCITD), EC 4.2.1.79
   2-methylcitrate(3-) → (Z)-but-2-ene-1,2,3-tricarboxylate + H2O  (cytosol)
   Genes: WP_002892894.1

4. 3-Oxopropanoate:NADP+ oxidoreductase (decarboxylating, CoA-acetylating) (MMSAD5)
   CoA + 3-oxopropanoate + NADP+ ⇌ H+ + Malonyl-CoA + NADPH  (cytosol)
   Genes: WP_002892247.1 or CJE146_RS06200

5. Malonyl CoA pyruvate carboxytransferase (MALCOAPYRCT)
   Malonyl-CoA + Pyruvate ⇌ Acetyl-CoA + Oxaloacetate  (cytosol)
   Genes: CJE146_RS06565 or WP_002855708.1

6. S 2 Methyl 3 oxopropanoyl CoA pyruvate carboxyltransferase (PYRCT)
   (S)-methylmalonyl-CoA(5-) + Pyruvate ⇌ Oxaloacetate + Propanoyl-CoA  (cytosol)
   Genes: CJE146_RS06565 or WP_002855708.1

7. Phosphate acetyltransferase (PTA2), EC 2.3.1.8
   phosphate + Propanoyl-CoA → CoA + Propanoyl phosphate  (cytosol)
   Genes: CJE146_RS02060 or WP_002893074.1

8. Propionate kinase (PPAKr), EC 2.7.2.1
   ADP + Propanoyl phosphate ⇌ ATP + Propionate  (cytosol)
   Genes: WP_002893076.1 or CJE146_RS02055

9. Acetate Coenzyme A Ligase (ADP-Forming) (ACCOAL), EC 6.2.1.13
   ATP + CoA + Propionate → ADP + phosphate + Propanoyl-CoA  (cytosol)
   Genes: (CJE146_RS02635 or WP_002892929.1) and unknown gene

Genes: WP_002892794.1, CJE146_RS03430, CJE146_RS02635, WP_002892929.1, WP_002892273.1, CJE146_RS06565, WP_002855708.1, WP_002892894.1, WP_002892247.1, CJE146_RS06200, WP_002893076.1, CJE146_RS02055, CJE146_RS02060, WP_002893074.1